AGORA2 Acinetobacter baumannii AB 2008 15 70: Aminosugar metabolism
Organism: Acinetobacter baumannii AB 2008 15 70
9 reactions and 10 genes.

- D-Fructose 6-phosphate + L-glutamine => D-Glucosamine 6-phosphate + L-glutamate in the cytosol. Glutamine-Fructose-6-Phosphate Transaminase (EC 2.6.1.16), encoded by 1221259.3.2103.peg.
- N-Acetyl-D-glucosamine 1-phosphate + H+ + UTP => Diphosphate + UDP-N-acetyl-alpha-D-glucosamine(2-) in the cytosol. UDP-N-Acetylglucosamine Diphosphorylase (EC 2.7.7.23), encoded by 1221259.3.2102_5_4.peg.
- UDP-N-acetyl-alpha-D-glucosamine(2-) <=> UDP-N-acetyl-D-mannosamine in the cytosol. UDP-N-acetylglucosamine 2-epimerase (EC 5.1.3.14), encoded by B755_RS0116240.
- H2O + UDP-N-acetyl-alpha-D-glucosamine(2-) <=> N-acetyl-D-mannosamine + H+ + UDP in the cytosol. UDP-N-acetyl-D-glucosamine 2-epimerase (Hydrolysis) (EC 3.2.1.183, 5.1.3.14, 5.1.3.7), encoded by B755_RS0116240.
- N-acetyl-D-mannosamine + H2O + Phosphoenolpyruvate => N-acetylneuraminate + phosphate in the cytosol. N-acetylneuraminate synthase (EC 2.5.1.56, 4.1.3.19), encoded by B755_RS0120545.
- N-acetylneuraminate + CTP => CMP-N-acetyl-beta-neuraminate(2-) + Diphosphate in the cytosol. CMP Sialic Acid Synthase (EC 2.7.7.43), encoded by B755_RS0120560 or B755_RS0120555.
- UDP-N-acetyl-alpha-D-glucosamine(2-) <=> UDP-N-acetyl-D-galactosamine(2-) in the cytosol. UDP-N-Acetylglucosamine 4-Epimerase (EC 5.1.3.7), encoded by B755_RS0114530 or B755_RS0120495.
- (R)-3-Hydroxytetradecanoyl-[acyl-carrier protein] + UDP-N-acetyl-alpha-D-glucosamine(2-) <=> acyl carrier protein + UDP-3-O-(3-hydroxytetradecanoyl)-N-acetylglucosamine in the cytosol. UDP-N-acetylglucosamine acyltransferase (EC 2.3.1.129), encoded by B755_RS0114655.
- Phosphoenolpyruvate + UDP-N-acetyl-alpha-D-glucosamine(2-) <=> phosphate + UDP-N-acetyl-3-O-(1-carboxyvinyl)-D-glucosamine in the cytosol. UDP-N-acetylglucosamine 1-carboxyvinyltransferase (EC 2.5.1.7), encoded by B755_RS0118145.